pyrimidine ribonucleosides salvage I in an organism or community that the file does not name
Subsystem of ec042 (PaulineGHG/aucomana), a genome-scale metabolic model of an organism or community that the file does not name. It holds 3 reactions and 3 genes.

1. cytidine deaminase (CYTIDEAM2-RXN)
   H+ + cytidine + H2O => uridine + ammonium  (cytosol)
   Genes: (EC042_2763) or (EC042_2375)

2. uridine kinase (URIDINEKIN-RXN)
   uridine + ATP => ADP + H+ + UMP  (cytosol)
   Genes: EC042_2304

3. uridine kinase (CYTIKIN-RXN)
   cytidine + ATP => CMP + ADP + H+  (cytosol)
   Genes: EC042_2304